Pathway: Fatty acid biosynthesis - Chryseobacterium sp. KCF3-3
KEGG pathway chrk00061
Organism: Chryseobacterium sp. KCF3-3 (Prokaryotes > Bacteria > Bacteroidota > Chryseobacterium)
Derived from the reference map by orthology, which does not show that the pathway is active here.
Only part of this genome's gene assignments is listed here.
Class: Metabolism > Lipid metabolism

Fatty acid biosynthesis, elongation (module M00083, complete in this genome):
(1) Acetyl-[acyl-carrier protein] + Malonyl-[acyl-carrier protein] => Acetoacetyl-[acp]. Acetyl-[acyl-carrier protein] + Malonyl-[acyl-carrier protein] <=> Acetoacetyl-[acp] + CO2 + Acyl-carrier protein (R04355, EC 2.3.1.179). Catalysed by 3-oxoacyl-[acyl-carrier-protein] synthase II: fabF_1 (KCF3NO3_09690).
(2) Acetoacetyl-[acp] <=> (3R)-3-Hydroxybutanoyl-[acyl-carrier protein]. (3R)-3-Hydroxybutanoyl-[acyl-carrier protein] + NADP+ <=> Acetoacetyl-[acp] + NADPH + H+ (R04533, EC 1.1.1.100). Catalysed by 3-oxoacyl-[acyl-carrier protein] reductase: fabG_1 (KCF3NO3_11760), KCF3NO3_43980, KCF3NO3_44000.
(3) (3R)-3-Hydroxybutanoyl-[acyl-carrier protein] <=> But-2-enoyl-[acyl-carrier protein]. Reaction R04428.
(4) But-2-enoyl-[acyl-carrier protein] <=> Butyryl-[acp]. Reaction R04429 or R04430.
(5) Butyryl-[acp] + Malonyl-[acyl-carrier protein] => 3-Oxohexanoyl-[acp]. Butyryl-[acp] + Malonyl-[acyl-carrier protein] <=> 3-Oxohexanoyl-[acp] + CO2 + Acyl-carrier protein (R04952, EC 2.3.1.179). Catalysed by 3-oxoacyl-[acyl-carrier-protein] synthase II: fabF_1.
(6) 3-Oxohexanoyl-[acp] <=> (3R)-3-Hydroxyhexanoyl-[acyl-carrier protein]. (3R)-3-Hydroxyhexanoyl-[acyl-carrier protein] + NADP+ <=> 3-Oxohexanoyl-[acp] + NADPH + H+ (R04953, EC 1.1.1.100). Catalysed by 3-oxoacyl-[acyl-carrier protein] reductase: fabG_1, KCF3NO3_43980, KCF3NO3_44000.
(7) (3R)-3-Hydroxyhexanoyl-[acyl-carrier protein] <=> trans-Hex-2-enoyl-[acp]. Reaction R04954.
(8) trans-Hex-2-enoyl-[acp] <=> Hexanoyl-[acp]. Reaction R04955 or R04956.
(9) Hexanoyl-[acp] + Malonyl-[acyl-carrier protein] => 3-Oxooctanoyl-[acp]. Hexanoyl-[acp] + Malonyl-[acyl-carrier protein] <=> 3-Oxooctanoyl-[acp] + CO2 + Acyl-carrier protein (R04957, EC 2.3.1.179). Catalysed by 3-oxoacyl-[acyl-carrier-protein] synthase II: fabF_1.
(10) 3-Oxooctanoyl-[acp] <=> (3R)-3-Hydroxyoctanoyl-[acyl-carrier protein]. (3R)-3-Hydroxyoctanoyl-[acyl-carrier protein] + NADP+ <=> 3-Oxooctanoyl-[acp] + NADPH + H+ (R04536, EC 1.1.1.100). Catalysed by 3-oxoacyl-[acyl-carrier protein] reductase: fabG_1, KCF3NO3_43980, KCF3NO3_44000.
(11) (3R)-3-Hydroxyoctanoyl-[acyl-carrier protein] <=> trans-Oct-2-enoyl-[acp]. Reaction R04537.
(12) trans-Oct-2-enoyl-[acp] <=> Octanoyl-[acp]. Reaction R04958 or R04959.
(13) Octanoyl-[acp] + Malonyl-[acyl-carrier protein] => 3-Oxodecanoyl-[acp]. Octanoyl-[acp] + Malonyl-[acyl-carrier protein] <=> 3-Oxodecanoyl-[acp] + CO2 + Acyl-carrier protein (R04960, EC 2.3.1.179). Catalysed by 3-oxoacyl-[acyl-carrier-protein] synthase II: fabF_1.
(14) 3-Oxodecanoyl-[acp] <=> (3R)-3-Hydroxydecanoyl-[acyl-carrier protein]. (3R)-3-Hydroxydecanoyl-[acyl-carrier protein] + NADP+ <=> 3-Oxodecanoyl-[acp] + NADPH (R04534, EC 1.1.1.100). Catalysed by 3-oxoacyl-[acyl-carrier protein] reductase: fabG_1, KCF3NO3_43980, KCF3NO3_44000.
(15) (3R)-3-Hydroxydecanoyl-[acyl-carrier protein] <=> trans-Dec-2-enoyl-[acp]. Reaction R04535.
(16) trans-Dec-2-enoyl-[acp] <=> Decanoyl-[acp]. Reaction R04961 or R04962.
(17) Decanoyl-[acp] + Malonyl-[acyl-carrier protein] => 3-Oxododecanoyl-[acp]. Decanoyl-[acp] + Malonyl-[acyl-carrier protein] <=> 3-Oxododecanoyl-[acp] + CO2 + Acyl-carrier protein (R04963, EC 2.3.1.179). Catalysed by 3-oxoacyl-[acyl-carrier-protein] synthase II: fabF_1.
(18) 3-Oxododecanoyl-[acp] <=> (3R)-3-Hydroxydodecanoyl-[acyl-carrier protein]. (3R)-3-Hydroxydodecanoyl-[acyl-carrier protein] + NADP+ <=> 3-Oxododecanoyl-[acp] + NADPH + H+ (R04964, EC 1.1.1.100). Catalysed by 3-oxoacyl-[acyl-carrier protein] reductase: fabG_1, KCF3NO3_43980, KCF3NO3_44000.
(19) (3R)-3-Hydroxydodecanoyl-[acyl-carrier protein] <=> trans-Dodec-2-enoyl-[acp]. Reaction R04965.
(20) trans-Dodec-2-enoyl-[acp] <=> Dodecanoyl-[acyl-carrier protein]. Reaction R04724 or R04725.
(21) Dodecanoyl-[acyl-carrier protein] + Malonyl-[acyl-carrier protein] => 3-Oxotetradecanoyl-[acp]. Dodecanoyl-[acyl-carrier protein] + Malonyl-[acyl-carrier protein] <=> 3-Oxotetradecanoyl-[acp] + CO2 + Acyl-carrier protein (R04726, EC 2.3.1.179). Catalysed by 3-oxoacyl-[acyl-carrier-protein] synthase II: fabF_1.
(22) 3-Oxotetradecanoyl-[acp] <=> (3R)-3-Hydroxytetradecanoyl-[acyl-carrier protein]. (3R)-3-Hydroxytetradecanoyl-[acyl-carrier protein] + NADP+ <=> 3-Oxotetradecanoyl-[acp] + NADPH + H+ (R04566, EC 1.1.1.100). Catalysed by 3-oxoacyl-[acyl-carrier protein] reductase: fabG_1, KCF3NO3_43980, KCF3NO3_44000.
(23) (3R)-3-Hydroxytetradecanoyl-[acyl-carrier protein] <=> trans-Tetradec-2-enoyl-[acp]. Reaction R04568.
(24) trans-Tetradec-2-enoyl-[acp] <=> Tetradecanoyl-[acp]. Reaction R04966 or R04967.
(25) Tetradecanoyl-[acp] + Malonyl-[acyl-carrier protein] => 3-Oxohexadecanoyl-[acp]. Tetradecanoyl-[acp] + Malonyl-[acyl-carrier protein] <=> 3-Oxohexadecanoyl-[acp] + CO2 + Acyl-carrier protein (R04968, EC 2.3.1.179). Catalysed by 3-oxoacyl-[acyl-carrier-protein] synthase II: fabF_1.
(26) 3-Oxohexadecanoyl-[acp] <=> (3R)-3-Hydroxypalmitoyl-[acyl-carrier protein]. (3R)-3-Hydroxypalmitoyl-[acyl-carrier protein] + NADP+ <=> 3-Oxohexadecanoyl-[acp] + NADPH + H+ (R04543, EC 1.1.1.100). Catalysed by 3-oxoacyl-[acyl-carrier protein] reductase: fabG_1, KCF3NO3_43980, KCF3NO3_44000.
(27) (3R)-3-Hydroxypalmitoyl-[acyl-carrier protein] <=> trans-Hexadec-2-enoyl-[acp]. Reaction R04544.
(28) trans-Hexadec-2-enoyl-[acp] <=> Hexadecanoyl-[acp]. Reaction R04969 or R04970.

Further reactions:
- Acetyl-CoA <=> Malonyl-CoA. ATP + Acetyl-CoA + HCO3- <=> ADP + Orthophosphate + Malonyl-CoA (R00742, EC 6.4.1.2). Catalysed by acetyl-CoA carboxylase, biotin carboxylase subunit: accC (KCF3NO3_10550); acetyl-CoA carboxylase carboxyl transferase subunit beta: accD (KCF3NO3_16440); acetyl-CoA carboxylase biotin carboxyl carrier protein: accB (KCF3NO3_10540).
- Malonyl-CoA => Malonyl-[acyl-carrier protein]. Malonyl-CoA + Acyl-carrier protein <=> CoA + Malonyl-[acyl-carrier protein] (R01626, EC 2.3.1.39). Catalysed by [acyl-carrier-protein] S-malonyltransferase: fabD (KCF3NO3_19610).
- Acyl-[acyl-carrier protein] + Malonyl-[acyl-carrier protein] => 3-Oxoacyl-[acyl-carrier protein]. Acyl-[acyl-carrier protein] + Malonyl-[acyl-carrier protein] <=> 3-Oxoacyl-[acyl-carrier protein] + CO2 + Acyl-carrier protein (R02768, EC 2.3.1.179). Catalysed by 3-oxoacyl-[acyl-carrier-protein] synthase II: fabF_1.
- 3-Oxoacyl-[acyl-carrier protein] <=> (3R)-3-Hydroxyacyl-[acyl-carrier protein]. (3R)-3-Hydroxyacyl-[acyl-carrier protein] + NADP+ <=> 3-Oxoacyl-[acyl-carrier protein] + NADPH + H+ (R02767, EC 1.1.1.100). Catalysed by 3-oxoacyl-[acyl-carrier protein] reductase: fabG_1, KCF3NO3_43980, KCF3NO3_44000.
- Hexadecanoyl-[acp] + Malonyl-[acyl-carrier protein] => 3-Oxostearoyl-[acp]. Hexadecanoyl-[acp] + Malonyl-[acyl-carrier protein] <=> 3-Oxostearoyl-[acp] + Acyl-carrier protein + CO2 (R07762, EC 2.3.1.179). Catalysed by 3-oxoacyl-[acyl-carrier-protein] synthase II: fabF_1.
- 3-Oxostearoyl-[acp] <=> (3R)-3-Hydroxyoctadecanoyl-[acyl-carrier protein]. 3-Oxostearoyl-[acp] + NADPH + H+ <=> (3R)-3-Hydroxyoctadecanoyl-[acyl-carrier protein] + NADP+ (R07763, EC 1.1.1.100). Catalysed by 3-oxoacyl-[acyl-carrier protein] reductase: fabG_1, KCF3NO3_43980, KCF3NO3_44000.

Modules complete in this genome:
- Fatty acid biosynthesis, elongation (M00083)
